M_xanthus_V5_efflux_P_E_coli_1-3 (BondonMickael/M_xanthus-E_coli-Predation): Riboflavin metabolism
Organism: an organism or community that the file does not name
11 reactions and 7 genes.
The model file names no subsystems; reactions are grouped by the subsystem or pathway that their identifiers have in BiGG, VMH, KEGG or MetaCyc, so a group may be only a fragment of its pathway.

- D-Ribulose5-phosphate => 3-4-dihydroxy-2-butanone4-phosphate + Formate in the cytosol. D-ribulose 5-phosphate formate-lyase (L-3,4-dihydroxybutan-2-one 4-phosphate-forming) [c] (EC 4.1.99.12), encoded by MXAN_3410. Rhea 18458, 18460; KEGG R07281; MetaNetX MNXR97178.
- 4--1-D-Ribitylamino-5-aminouracil + 3-4-dihydroxy-2-butanone4-phosphate => 6-7-Dimethyl-8--1-D-ribityllumazine + 2 H2O + H+ + Phosphate in the cytosol. 5-amino-6-(D-ribitylamino)uracil butanedionetransferase [c] (EC 2.5.1.78), encoded by MXAN_4762. Rhea 26155; KEGG R04457; MetaNetX MNXR97501.
- 2 6-7-Dimethyl-8--1-D-ribityllumazine + H+ => 4--1-D-Ribitylamino-5-aminouracil + Riboflavin in the cytosol. 6,7-Dimethyl-8-(1-D-ribityl)lumazine:6,7-dimethyl-8-(1-D-ribityl)lumazine 2,3-butanediyltransferase [c] (EC 2.5.1.9), encoded by MXAN_4763. Rhea 20775, 20773; KEGG R00066; MetaNetX MNXR103430.
- ATP + Riboflavin => ADP + FMN + H+ in the cytosol. ATP:riboflavin 5'-phosphotransferase (EC 2.7.1.26), encoded by MXAN_5789. Rhea 14358, 14360; KEGG R00549; MetaNetX MNXR103429.
- ATP + FMN + H+ => FAD + PPi in the cytosol. ATP:FMN adenylyltransferase (EC 2.7.7.2), encoded by MXAN_5789. Rhea 17240, 17238; KEGG R00161; MetaNetX MNXR95501.
- GTP + 3 H2O => 2,5-Diamino-6-(5'-phosphoribosylamino)-4-pyrimidineone + Formate + 2 H+ + PPi in the cytosol. GTP 7,8-8,9-dihydrolase (diphosphate-forming) [c] (EC 3.5.4.25), encoded by MXAN_4213 and MXAN_3410. Rhea 24899, 23707; KEGG R00425; MetaNetX MNXR141834, MNXR100455.
- 2,5-Diamino-6-(5'-phosphoribosylamino)-4-pyrimidineone + H2O + H+ => 5-Amino-6--5-phosphoribosylaminouracil + NH3 in the cytosol. 2,5-Diamino-6-hydroxy-4-(5-phosphoribosylamino)-pyrimidine 2-aminohydrolase [c] (EC 3.5.4.26), encoded by MXAN_4764. Rhea 21871, 21869; KEGG R03459; MetaNetX MNXR97435, MNXR141996.
- 5-Amino-6--5-phosphoribitylaminouracil + NADP <=> 5-Amino-6--5-phosphoribosylaminouracil + H+ + NADPH in the cytosol. 5-amino-6-(5-phosphoribitylamino)uracil:NADP+ 1'-oxidoreductase (EC 1.1.1.193), encoded by MXAN_4764. Rhea 17847, 17848; KEGG R03458; MetaNetX MNXR95898.
- 2,5-Diamino-6-(5'-phosphoribosylamino)-4-pyrimidineone + H+ + NADH <=> 2,5-diamino-6-ribitylamino-4(3H)-pyrimidinone 5'-phosphate + NAD in the cytosol. 2,5-diamino-6-(5-phospho-D-ribitylamino)pyrimidin-4(3H)-one:NAD+ 1'-oxidoreductase [c] (EC 1.1.1.302), encoded by MXAN_4511. Rhea 27280, 27276; KEGG R09375; MetaNetX MNXR112803, MNXR142379.
- 2,5-diamino-6-ribitylamino-4(3H)-pyrimidinone 5'-phosphate + H2O + H+ => 5-Amino-6--5-phosphoribitylaminouracil + NH3 in the cytosol. 2,5-diamino-6-ribitylamino-4(3H)-pyrimidinone 5'-phosphate deaminase (EC 3.5.4.-), encoded by MXAN_4764. KEGG R09377; MetaNetX MNXR142381, MNXR112805.
- 5-Amino-6--5-phosphoribitylaminouracil + H2O => 4--1-D-Ribitylamino-5-aminouracil + Phosphate in the cytosol. pyrimidine phosphatase (EC 3.1.3.-, 3.1.3.104), no gene assigned. Rhea 25200, 25198; KEGG R07280; MetaNetX MNXR96145.